Arginine and proline metabolism in Rhodobacter sphaeroides (strain KD131 / KCTC 12085)
Subsystem of Path2Models BMID000000140244, a genome-scale metabolic model of Rhodobacter sphaeroides (strain KD131 / KCTC 12085). It holds 63 reactions and 97 genes.
The model assigns no subsystems; reactions are grouped by the KEGG pathway of their KEGG reaction, so a group may be only a fragment of its pathway. Arrows are two-way because the pipeline did not curate directions.

1. L-Glutamate:ammonia ligase (ADP-forming), EC 6.3.1.2
   H(+) + L-glutamine zwitterion + ADP + phosphate ⇌ NH4(+) + ATP + L-glutamate  (intracellular)
   Genes: RSKD131_0641 or RSKD131_1485 or RSKD131_1704 or RSKD131_1706 or RSKD131_2965 or MetaCyc_GH1P_648_MONOMER or MetaCyc_GH1P_1505_MONOMER or MetaCyc_GH1P_1726_MONOMER or MetaCyc_GH1P_1728_MONOMER or MetaCyc_GH1P_3006_MONOMER

2. L-glutamate:NAD+ oxidoreductase (deaminating), EC 1.4.1.2, 1.4.1.3, 1.4.1.4
   H2O + NAD(+) + L-glutamate ⇌ H(+) + NADH(2-) + NH4(+) + 2-oxoglutarate  (intracellular)
   Genes: RSKD131_1727 or RSKD131_1529 or RSKD131_2126 or RSKD131_2542 or RSKD131_2545 or RSKD131_3605

3. L-Glutamate:NADP+ oxidoreductase (deaminating), EC 1.4.1.13, 1.4.1.2, 1.4.1.3, 1.4.1.4
   H2O + NADP(+) + L-glutamate ⇌ H(+) + NH4(+) + 2-oxoglutarate + NADPH  (intracellular)
   Genes: RSKD131_1727 or RSKD131_1529 or RSKD131_2126 or RSKD131_2542 or RSKD131_2545 or RSKD131_3605 or MetaCyc_GH1P_1549_MONOMER

4. N2-Acetyl-L-ornithine:2-oxoglutarate aminotransferase, EC 2.6.1.11
   2-oxoglutarate + N(2)-acetyl-L-ornithine zwitterion ⇌ 2-acetamido-5-oxopentanoate + L-glutamate  (intracellular)
   Genes: RSKD131_0311 or MetaCyc_GH1P_314_MONOMER

5. N-acetyl-L-glutamate-5-semialdehyde:NADP+ 5-oxidoreductase (phosphrylating), EC 1.2.1.38
   H(+) + N-acetyl-L-gamma-glutamyl phosphate(3-) + NADPH ⇌ 2-acetamido-5-oxopentanoate + NADP(+) + phosphate  (intracellular)
   Genes: RSKD131_1266 or MetaCyc_GH1P_1280_MONOMER

6. (S)-1-pyrroline-5-carboxylate:NADP+ oxidoreductase, EC 1.5.1.12
   2 H2O + (S)-1-pyrroline-5-carboxylate + NADP(+) ⇌ H(+) + NADPH + L-glutamate  (intracellular)
   Genes: RSKD131_0476 or MetaCyc_GH1P_482_MONOMER

7. (S)-1-pyrroline-5-carboxylate:NAD+ oxidoreductase, EC 1.5.1.-, 1.5.1.12
   2 H2O + (S)-1-pyrroline-5-carboxylate + NAD(+) ⇌ H(+) + NADH(2-) + L-glutamate  (intracellular)
   Genes: RSKD131_0476

8. acetyl-CoA:L-glutamate N-acetyltransferase, EC 2.1.4.1, 2.3.1.1
   H(+) + CoA + N-acetyl-L-glutamate(2-) ⇌ acetyl-CoA(4-) + L-glutamate  (intracellular)
   Genes: RSKD131_1053 or RSKD131_2563 or MetaCyc_GH1P_2596_MONOMER

9. N2-Acetyl-L-ornithine:L-glutamate N-acetyltransferase, EC 2.3.1.35
   L-ornithinium(1+) + N-acetyl-L-glutamate(2-) ⇌ N(2)-acetyl-L-ornithine zwitterion + L-glutamate  (intracellular)
   Genes: RSKD131_2563 or RSKD131_1560 or MetaCyc_GH1P_2596_MONOMER

10. N2-Acetyl-L-ornithine amidohydrolase, EC 3.5.1.14, 3.5.1.16
   H2O + N(2)-acetyl-L-ornithine zwitterion ⇌ L-ornithinium(1+) + acetate  (intracellular)
   Genes: RSKD131_1560 or RSKD131_2563 or MetaCyc_GH1P_3986_MONOMER or MetaCyc_GH1P_1582_MONOMER

11. L-Arginine amidinohydrolase, EC 3.5.3.1
   H2O + L-argininium(1+) ⇌ L-ornithinium(1+) + urea  (intracellular)
   Genes: RSKD131_0943 or MetaCyc_GH1P_952_MONOMER

12. L-ornithine carboxy-lyase (putrescine-forming), EC 4.1.1.17
   H(+) + L-ornithinium(1+) ⇌ putrescine + CO(2)  (intracellular)
   Genes: RSKD131_0293

13. Urea amidohydrolase, EC 3.5.1.5
   2 H(+) + urea + H2O ⇌ CO(2) + 2 NH4(+)  (intracellular)
   Genes: RSKD131_1633 or RSKD131_1637 or RSKD131_1638 or MetaCyc_GH1P_1655_MONOMER or MetaCyc_GH1P_1659_MONOMER or MetaCyc_GH1P_1660_MONOMER

14. carboxyspermidine carboxy-lyase (spermidine-forming), EC 4.1.1.-, 4.1.1.96
   H(+) + carboxyspermidine ⇌ spermidine(3+) + CO(2)  (intracellular)
   Genes: RSKD131_2865

15. carboxynorspermidine carboxy-lyase (norspermidine-forming), EC 4.1.1.-, 4.1.1.96
   H(+) + carboxynorspermidine ⇌ CO(2) + bis(3-azaniumylpropyl)azanium  (intracellular)
   Genes: RSKD131_2865 or MetaCyc_GH1P_2905_MONOMER

16. N2-succinyl-L-arginine iminohydrolase (decarboxylating), EC 2.6.1.69, 3.5.3.23
   2 H(+) + N(2)-(3-carboxylatopropionyl)-L-arginine(1-) + 2 H2O ⇌ N(2)-succinyl-L-ornithinate(1-) + CO(2) + 2 NH4(+)  (intracellular)

17. L-arginine carboxy-lyase (agmatine-forming), EC 4.1.1.19
   H(+) + L-argininium(1+) ⇌ CO(2) + agmatinium(2+)  (intracellular)

18. Agmatine amidinohydrolase, EC 3.5.3.11
   H2O + agmatinium(2+) ⇌ urea + putrescine  (intracellular)
   Genes: RSKD131_1227 or RSKD131_3977 or MetaCyc_GH1P_4033_MONOMER or MetaCyc_GH1P_1240_MONOMER

19. Creatine amidinohydrolase, EC 3.5.3.3
   H2O + creatine zwitterion ⇌ urea + sarcosine  (intracellular)
   Genes: RSKD131_0051 or MetaCyc_GH1P_3664_MONOMER

20. urea-1-carboxylate amidohydrolase, EC 3.5.1.54
   3 H(+) + urea-1-carboxylate + H2O ⇌ 2 CO(2) + 2 NH4(+)  (intracellular)
   Genes: MetaCyc_GH1P_3670_MONOMER

21. ATP:carbamate phosphotransferase, EC 2.7.2.2
   2 H(+) + carbamoyl phosphate(2-) + ADP ⇌ CO(2) + NH4(+) + ATP  (intracellular)

22. Carbon-dioxide:ammonia ligase (ADP-forming,carbamate-phosphorylating), EC 6.3.4.16
   3 H(+) + carbamoyl phosphate(2-) + 2 ADP + phosphate ⇌ CO(2) + NH4(+) + H2O + 2 ATP  (intracellular)
   Genes: MetaCyc_GH1P_185_MONOMER or MetaCyc_GH1P_2209_MONOMER

23. 4-Guanidinobutanamide amidohydrolase, EC 3.5.1.4
   H2O + 4-guanidiniumylbutanamide(1+) ⇌ 4-guanidinobutanoic acid zwitterion + NH4(+)  (intracellular)
   Genes: RSKD131_3694 or MetaCyc_GH1P_3587_MONOMER or MetaCyc_GH1P_3748_MONOMER or MetaCyc_GH1P_724_MONOMER or MetaCyc_GH1P_2925_MONOMER

24. R07415, EC 1.4.3.-
   gamma-L-glutamylputrescinium(1+) + H2O + dioxygen ⇌ gamma-glutamyl-gamma-aminobutyraldehyde + NH4(+) + hydrogen peroxide  (intracellular)
   Genes: RSKD131_1707

25. R07417, EC 1.2.1.-
   H(+) + H(+) + NADH(2-) + 4-(L-gamma-glutamylamino)butanoate ⇌ gamma-glutamyl-gamma-aminobutyraldehyde + H2O + NAD(+)  (intracellular)
   Genes: RSKD131_3700

26. R07418, EC 1.2.1.-
   2 H(+) + 4-(L-gamma-glutamylamino)butanoate + NADPH ⇌ gamma-glutamyl-gamma-aminobutyraldehyde + H2O + NADP(+)  (intracellular)
   Genes: RSKD131_3700

27. L-Proline:NADP+ 5-oxidoreductase, EC 1.5.1.2
   2 H(+) + (S)-1-pyrroline-5-carboxylate + NADPH ⇌ L-proline + NADP(+)  (intracellular)
   Genes: RSKD131_3527 or RSKD131_0476 or MetaCyc_GH1P_3580_MONOMER

28. trans-4-Hydroxy-L-proline:NADP+ 5-oxidoreductase, EC 1.5.1.12, 1.5.1.2
   H(+) + H(+) + NADPH + 1-pyrroline-3-hydroxy-5-carboxylate ⇌ NADP(+) + trans-4-hydroxy-L-proline zwitterion  (intracellular)
   Genes: RSKD131_3527

29. trans-4-Hydroxy-L-proline:NAD+ 5-oxidoreductase, EC 1.5.1.12, 1.5.1.2
   H(+) + H(+) + NADH(2-) + 1-pyrroline-3-hydroxy-5-carboxylate ⇌ NAD(+) + trans-4-hydroxy-L-proline zwitterion  (intracellular)
   Genes: RSKD131_3527

30. trans-4-Hydroxy-L-proline:(acceptor) oxidoreductase, EC 1.5.-.-, 1.5.1.12, 1.5.99.8
   H(+) + FADH2 + 1-pyrroline-3-hydroxy-5-carboxylate ⇌ trans-4-hydroxy-L-proline zwitterion + FAD  (intracellular)
   Genes: RSKD131_3527

31. L-Proline:NAD+ 5-oxidoreductase, EC 1.5.1.2, 1.5.99.8
   H(+) + H(+) + NADH(2-) + (S)-1-pyrroline-5-carboxylate ⇌ L-proline + NAD(+)  (intracellular)
   Genes: RSKD131_3527 or RSKD131_0476

32. L-1-Pyrroline-3-hydroxy-5-carboxylate:NAD+ oxidoreductase, EC 1.5.1.-, 1.5.1.12
   2 H2O + NAD(+) + 1-pyrroline-3-hydroxy-5-carboxylate ⇌ H(+) + NADH(2-) + 4-hydroxy-L-glutamate(1-)  (intracellular)
   Genes: RSKD131_0476 or MetaCyc_GH1P_482_MONOMER

33. L-1-Pyrroline-3-hydroxy-5-carboxylate:NADP+ oxidoreductase, EC 1.5.1.12
   2 H2O + NADP(+) + 1-pyrroline-3-hydroxy-5-carboxylate ⇌ H(+) + 4-hydroxy-L-glutamate(1-) + NADPH  (intracellular)
   Genes: RSKD131_0476

34. L-erythro-4-Hydroxyglutamate:NAD+ oxidoreductase, EC 1.5.1.12, 1.5.99.8
   H2O + L-4-hydroxyglutamate semialdehyde + NAD(+) ⇌ 2 H(+) + NADH(2-) + 4-hydroxy-L-glutamate(1-)  (intracellular)
   Genes: RSKD131_0476

35. L-erythro-4-hydroxyglutamate:2-oxoglutarate aminotransferase, EC 2.6.1.1, 2.6.1.23
   2-oxoglutarate + 4-hydroxy-L-glutamate(1-) ⇌ L-glutamate + D-4-hydroxy-2-oxoglutarate  (intracellular)
   Genes: RSKD131_2126 or RSKD131_3605 or RSKD131_0068 or RSKD131_3621

36. D-Aspartate:2-oxoglutarate aminotransferase, EC 2.6.1.21
   4-hydroxy-L-glutamate(1-) + oxaloacetate ⇌ D-4-hydroxy-2-oxoglutarate + D-aspartate(1-)  (intracellular)
   Genes: RSKD131_0068 or RSKD131_3621 or RSKD131_2126 or RSKD131_3605

37. D-4-Hydroxy-2-oxoglutarate glyoxylate-lyase, EC 4.1.1.3, 4.1.2.14, 4.1.3.16
   pyruvate + glyoxylate ⇌ D-4-hydroxy-2-oxoglutarate  (intracellular)
   Genes: RSKD131_0956

38. L-Glutamate 5-semialdehyde:NAD+ oxidoreductase, EC 1.5.1.12
   H2O + L-glutamic 5-semialdehyde zwitterion + NAD(+) ⇌ 2 H(+) + NADH(2-) + L-glutamate  (intracellular)
   Genes: RSKD131_0476

39. ATP:L-glutamate 5-phosphotransferase, EC 2.7.2.11
   ATP + L-glutamate ⇌ L-gamma-glutamyl phosphate(2-) + ADP  (intracellular)
   Genes: RSKD131_3149 or MetaCyc_GH1P_3194_MONOMER

40. L-glutamate-5-semialdehyde:NADP+ 5-oxidoreductase (phosphorylating), EC 1.2.1.41
   H(+) + L-gamma-glutamyl phosphate(2-) + NADPH ⇌ L-glutamic 5-semialdehyde zwitterion + NADP(+) + phosphate  (intracellular)
   Genes: RSKD131_3150 or MetaCyc_GH1P_3195_MONOMER

41. R03314
   H(+) + H2O + (S)-1-pyrroline-5-carboxylate ⇌ L-glutamic 5-semialdehyde zwitterion  (intracellular)

42. 4-Aminobutyraldehyde:NAD+ oxidoreductase, EC 1.2.1.3
   H2O + 4-ammoniobutanal + NADP(+) ⇌ 2 H(+) + 4-aminobutanoate + NADPH  (intracellular)
   Genes: RSKD131_0683 or RSKD131_2692 or RSKD131_2898 or RSKD131_3975

43. 4-aminobutanal:NAD+ 1-oxidoreductase, EC 1.2.1.-, 1.2.1.19, 1.2.1.3
   H2O + 4-ammoniobutanal + NAD(+) ⇌ 2 H(+) + NADH(2-) + 4-aminobutanoate  (intracellular)
   Genes: RSKD131_0683 or RSKD131_2692 or RSKD131_2898 or RSKD131_3975

44. N4-Acetylaminobutanal:NAD+ oxidoreductase, EC 1.2.1.3
   2 H(+) + NADH(2-) + 4-acetamidobutanoate ⇌ 4-acetamidobutanal + H2O + NAD(+)  (intracellular)
   Genes: RSKD131_0683 or RSKD131_2692 or RSKD131_2898 or RSKD131_3975 or MetaCyc_GH1P_3241_MONOMER or MetaCyc_GH1P_3754_MONOMER or MetaCyc_GH1P_647_MONOMER or MetaCyc_GH1P_691_MONOMER or MetaCyc_GH1P_2725_MONOMER or MetaCyc_GH1P_2938_MONOMER

45. N-succinyl-L-glutamate 5-semialdehyde:NAD+ oxidoreductase, EC 1.2.1.71
   2 H(+) + NADH(2-) + N-(3-carboxylatopropanoyl)-L-glutamate(3-) ⇌ N-succinyl-L-glutamic 5-semialdehyde(2-) + H2O + NAD(+)  (intracellular)
   Genes: MetaCyc_GH1P_3241_MONOMER or MetaCyc_GH1P_3754_MONOMER or MetaCyc_GH1P_647_MONOMER or MetaCyc_GH1P_691_MONOMER or MetaCyc_GH1P_2725_MONOMER or MetaCyc_GH1P_2938_MONOMER

46. N2-succinyl-L-ornithine:2-oxoglutarate 5-aminotransferase, EC 2.6.1.81
   N(2)-succinyl-L-ornithinate(1-) + 2-oxoglutarate ⇌ N-succinyl-L-glutamic 5-semialdehyde(2-) + L-glutamate  (intracellular)
   Genes: MetaCyc_GH1P_314_MONOMER

47. L-Glutamine amidohydrolase, EC 1.4.1.13, 1.4.7.1, 3.5.1.2, 3.5.1.38, 4.3.3.6, 6.3.5.4, 6.3.5.5
   H2O + L-glutamine zwitterion ⇌ NH4(+) + L-glutamate  (intracellular)
   Genes: RSKD131_0641 or RSKD131_1485 or RSKD131_1704 or RSKD131_1706 or RSKD131_2965 or MetaCyc_GH1P_4408_MONOMER or MetaCyc_GH1P_185_MONOMER or MetaCyc_GH1P_878_MONOMER or MetaCyc_GH1P_1549_MONOMER or MetaCyc_GH1P_2209_MONOMER

48. N-succinyl-L-glutamate amidohydrolase, EC 3.5.1.96
   succinate(2-) + L-glutamate ⇌ N-(3-carboxylatopropanoyl)-L-glutamate(3-) + H2O  (intracellular)

49. L-ornithine ammonia-lyase (cyclizing; L-proline-forming), EC 4.3.1.12
   L-ornithinium(1+) ⇌ L-proline + NH4(+)  (intracellular)
   Genes: RSKD131_2224 or MetaCyc_GH1P_2251_MONOMER

50. Creatinine iminohydrolase, EC 3.5.4.1, 3.5.4.21
   H(+) + creatinine + H2O ⇌ NH4(+) + N-methylhydantoin  (intracellular)
   Genes: RSKD131_1670

51. N-Methylimidazolidine-2,4-dione amidohydrolase (ATP-hydrolysing), EC 3.5.2.14
   2 H(+) + N-carbamoylsarcosinate + ADP + phosphate ⇌ N-methylhydantoin + 2 H2O + ATP  (intracellular)
   Genes: RSKD131_1995 or RSKD131_1996

52. L-proline:(acceptor) oxidoreductase, EC 1.5.99.8
   H(+) + AH2 + (S)-1-pyrroline-5-carboxylate ⇌ L-proline + an oxidized electron acceptor  (intracellular)
   Genes: RSKD131_0476 or RSKD131_3527 or MetaCyc_GH1P_482_MONOMER

53. R00135, EC 3.4.11.5
   H2O + a peptide ⇌ L-proline + a peptide  (intracellular)
   Genes: RSKD131_2571

54. proline racemase, EC 5.1.1.4
   D-proline zwitterion ⇌ L-proline  (intracellular)
   Genes: RSKD131_3687 or MetaCyc_GH1P_3741_MONOMER

55. N-(omega)-Hydroxyarginine,NADPH:oxygen oxidoreductase (nitric-oxide-forming), EC 1.14.13.165, 1.14.13.39
   H(+) + 2 H2O + 2 L-citrulline zwitterion + 2 nitric oxide + NADP(+) ⇌ 2 H(+) + 2 N(omega)-hydroxyarginine + 2 dioxygen + NADPH  (intracellular)
   Genes: MetaCyc_GH1P_668_MONOMER

56. L-Arginine,NADPH:oxygen oxidoreductase (N-(omega)-hydroxyarginine-forming), EC 1.14.13.165, 1.14.13.39
   H(+) + dioxygen + NADPH + L-argininium(1+) ⇌ H(+) + N(omega)-hydroxyarginine + H2O + NADP(+)  (intracellular)
   Genes: MetaCyc_GH1P_668_MONOMER

57. L-Arginine,NADPH:oxygen oxidoreductase (nitric-oxide-forming), EC 1.14.13.165, 1.14.13.39
   4 H2O + 2 L-citrulline zwitterion + 2 nitric oxide + 3 NADP(+) ⇌ H(+) + 4 dioxygen + 3 NADPH + 2 L-argininium(1+)  (intracellular)
   Genes: MetaCyc_GH1P_668_MONOMER

58. 2-(Nomega-L-arginino)succinate arginine-lyase (fumarate-forming), EC 4.3.2.1
   L-argininium(1+) + fumarate(2-) ⇌ (N(omega)-L-arginino)succinate(1-)  (intracellular)
   Genes: RSKD131_2084 or RSKD131_4333 or MetaCyc_GH1P_4402_MONOMER or MetaCyc_GH1P_2110_MONOMER or MetaCyc_GH1P_2111_MONOMER

59. L-Citrulline:L-aspartate ligase (AMP-forming), EC 6.3.4.5
   H(+) + diphosphate(3-) + AMP + (N(omega)-L-arginino)succinate(1-) ⇌ L-citrulline zwitterion + ATP + L-aspartate(1-)  (intracellular)
   Genes: RSKD131_2610 or MetaCyc_GH1P_2643_MONOMER

60. N-acetyl-L-citrulline amidohydrolase, EC 3.5.1.16, 3.5.1.-
   H2O + N-acetyl-L-citrullinate ⇌ L-citrulline zwitterion + acetate  (intracellular)
   Genes: RSKD131_1560 or MetaCyc_GH1P_3986_MONOMER or MetaCyc_GH1P_1582_MONOMER

61. Carbamoyl-phosphate:L-ornithine carbamoyltransferase, EC 2.1.3.3
   H(+) + L-citrulline zwitterion + phosphate ⇌ L-ornithinium(1+) + carbamoyl phosphate(2-)  (intracellular)
   Genes: MetaCyc_GH1P_315_MONOMER or MetaCyc_GH1P_1591_MONOMER

62. ATP:N-acetyl-L-glutamate 5-phosphotransferase, EC 2.7.2.8
   ATP + N-acetyl-L-glutamate(2-) ⇌ N-acetyl-L-gamma-glutamyl phosphate(3-) + ADP  (intracellular)
   Genes: RSKD131_2462 or MetaCyc_GH1P_2494_MONOMER

63. Creatinine amidohydrolase, EC 3.5.2.10
   creatinine + H2O ⇌ creatine zwitterion  (intracellular)